A KEGG organism pathway
Organism: Flavobacterium nackdongense (Prokaryotes > Bacteria > Bacteroidota > Flavobacterium) (part 2 of 6)
Projected from a reference pathway through KEGG orthologs, so not all of it need apply to this organism.

[Reaction sequence 11]
Step 3: N-(5-Phospho-D-ribosyl)anthranilate <=> 1-(2-Carboxyphenylamino)-1-deoxy-D-ribulose 5-phosphate (R03509, EC 5.3.1.24). Catalysed by phosphoribosylanthranilate isomerase: E1750_04470.
Step 4: 1-(2-Carboxyphenylamino)-1-deoxy-D-ribulose 5-phosphate <=> Indoleglycerol phosphate. 1-(2-Carboxyphenylamino)-1-deoxy-D-ribulose 5-phosphate <=> Indoleglycerol phosphate + CO2 + H2O (R03508, EC 4.1.1.48). Catalysed by indole-3-glycerol phosphate synthase: trpC (E1750_04465).
Step 5: Indoleglycerol phosphate <=> L-Tryptophan. L-Serine + Indoleglycerol phosphate <=> L-Tryptophan + D-Glyceraldehyde 3-phosphate + H2O (R02722, EC 4.2.1.20). Catalysed by tryptophan synthase alpha chain: E1750_04485; tryptophan synthase beta chain: trpB (E1750_04475).

[Reaction sequence 12]
Step 1: L-Aspartate <=> 4-Phospho-L-aspartate. Reaction R00480 (E1750_12790, thrA), as in step 1 of reaction sequence 8.
Step 2: 4-Phospho-L-aspartate <=> L-Aspartate 4-semialdehyde. Reaction R02291 (E1750_12010), as in step 2 of reaction sequence 8.
Step 3: L-Aspartate 4-semialdehyde <=> L-Homoserine. L-Homoserine + NAD+ <=> L-Aspartate 4-semialdehyde + NADH + H+ (R01773, EC 1.1.1.3). Catalysed by bifunctional aspartokinase / homoserine dehydrogenase 1: thrA. Alternatively: L-Homoserine + NADP+ <=> L-Aspartate 4-semialdehyde + NADPH + H+ (R01775, EC 1.1.1.3). Catalysed by bifunctional aspartokinase / homoserine dehydrogenase 1: thrA.
Step 4: L-Homoserine <=> O-Phospho-L-homoserine. ATP + L-Homoserine <=> ADP + O-Phospho-L-homoserine (R01771, EC 2.7.1.39). Catalysed by homoserine kinase: E1750_04850.
Step 5: O-Phospho-L-homoserine <=> L-Threonine. O-Phospho-L-homoserine + H2O <=> L-Threonine + Orthophosphate (R01466, EC 4.2.3.1). Catalysed by threonine synthase: thrC (E1750_04860).

[Reaction sequence 13]
Step 1: IMP <=> Xanthosine 5'-phosphate. IMP + NAD+ + H2O <=> Xanthosine 5'-phosphate + NADH + H+ (R01130, EC 1.1.1.205). Catalysed by IMP dehydrogenase: guaB (E1750_05455).
Step 2: Xanthosine 5'-phosphate <=> GMP. ATP + Xanthosine 5'-phosphate + Ammonia <=> AMP + Diphosphate + GMP (R01230, EC 6.3.5.2). Catalysed by GMP synthase (glutamine-hydrolysing): guaA (E1750_04765). Alternatively: ATP + Xanthosine 5'-phosphate + L-Glutamine + H2O <=> AMP + Diphosphate + GMP + L-Glutamate (R01231, EC 6.3.5.2). Catalysed by GMP synthase (glutamine-hydrolysing): guaA.
Step 3: GMP <=> GDP. ATP + GMP <=> ADP + GDP (R00332, EC 2.7.4.8). Catalysed by guanylate kinase: E1750_11890.
Step 4: GDP <=> GTP. ATP + GDP <=> ADP + GTP (R00330, EC 2.7.4.6). Catalysed by nucleoside-diphosphate kinase: E1750_05740.

[Reaction sequence 14]
Step 1: UMP <=> UDP. ATP + UMP <=> ADP + UDP (R00158, EC 2.7.4.22). Catalysed by uridylate kinase: E1750_12340.
Step 2: UDP <=> UTP. ATP + UDP <=> ADP + UTP (R00156, EC 2.7.4.6). Catalysed by nucleoside-diphosphate kinase: E1750_05740.
Step 3: UTP <=> CTP. ATP + UTP + Ammonia <=> ADP + Orthophosphate + CTP (R00571, EC 6.3.4.2). Catalysed by CTP synthase: E1750_15785. Alternatively: ATP + UTP + L-Glutamine + H2O <=> ADP + Orthophosphate + CTP + L-Glutamate (R00573, EC 6.3.4.2). Catalysed by CTP synthase: E1750_15785.
Step 4: CTP <=> CDP. ATP + CDP <=> ADP + CTP (R00570, EC 2.7.4.6). Catalysed by nucleoside-diphosphate kinase: E1750_05740.

[Reaction sequence 15]
Step 1: L-Aspartate <=> Iminoaspartate. L-Aspartate + Oxygen <=> Iminoaspartate + Hydrogen peroxide (R00481, EC 1.4.3.16). Catalysed by L-aspartate oxidase: nadB (E1750_07225).
Step 2: Iminoaspartate <=> Quinolinate. Quinolinate + 2 H2O + Orthophosphate <=> Iminoaspartate + Glycerone phosphate (R04292, EC 2.5.1.72). Catalysed by quinolinate synthase: nadA (E1750_07220).
Step 3: Quinolinate <=> Nicotinate D-ribonucleotide. Nicotinate D-ribonucleotide + Diphosphate + CO2 <=> Quinolinate + 5-Phospho-alpha-D-ribose 1-diphosphate (R03348, EC 2.4.2.19). Catalysed by nicotinate-nucleotide pyrophosphorylase (carboxylating): nadC (E1750_03850).
Step 4: Nicotinate D-ribonucleotide <=> Deamino-NAD+. ATP + Nicotinate D-ribonucleotide <=> Diphosphate + Deamino-NAD+ (R03005, EC 2.7.7.18). Catalysed by nicotinate-nucleotide adenylyltransferase: E1750_11885.
Step 5: Deamino-NAD+ <=> NAD+. ATP + Deamino-NAD+ + Ammonia <=> AMP + Diphosphate + NAD+ (R00189, EC 6.3.1.5). Catalysed by NAD+ synthase: nadE (E1750_08285).

[Reaction sequence 16]
Step 1: D-Fructose 6-phosphate + D-Glyceraldehyde 3-phosphate <=> D-Erythrose 4-phosphate + D-Xylulose 5-phosphate (R01067, EC 2.2.1.1). Catalysed by transketolase: E1750_13520, E1750_17275.
Step 2: D-Erythrose 4-phosphate + D-Fructose 6-phosphate <=> Sedoheptulose 7-phosphate + D-Glyceraldehyde 3-phosphate. Sedoheptulose 7-phosphate + D-Glyceraldehyde 3-phosphate <=> D-Erythrose 4-phosphate + D-Fructose 6-phosphate (R08575, EC 2.2.1.2). Catalysed by transaldolase: fsa (E1750_13525), fsa (E1750_17280).
Step 3: Sedoheptulose 7-phosphate + D-Glyceraldehyde 3-phosphate <=> D-Ribose 5-phosphate + D-Xylulose 5-phosphate (R01641, EC 2.2.1.1). Catalysed by transketolase: E1750_13520, E1750_17275.
Step 4: D-Xylulose 5-phosphate <=> D-Ribulose 5-phosphate. D-Ribulose 5-phosphate <=> D-Xylulose 5-phosphate (R01529, EC 5.1.3.1). Catalysed by ribulose-phosphate 3-epimerase: E1750_07955.
Step 5: D-Ribulose 5-phosphate <=> D-Ribose 5-phosphate. D-Ribose 5-phosphate <=> D-Ribulose 5-phosphate (R01056, EC 5.3.1.6). Catalysed by ribose 5-phosphate isomerase B: rpiB (E1750_10870), E1750_17365.

[Reaction sequence 17]
Step 1: Pantothenate <=> D-4'-Phosphopantothenate. ATP + Pantothenate <=> ADP + D-4'-Phosphopantothenate (R03018, EC 2.7.1.33). Catalysed by type III pantothenate kinase: E1750_08750.
Step 2: D-4'-Phosphopantothenate <=> (R)-4'-Phosphopantothenoyl-L-cysteine. CTP + D-4'-Phosphopantothenate + L-Cysteine <=> CMP + Diphosphate + (R)-4'-Phosphopantothenoyl-L-cysteine (R04231, EC 6.3.2.5). Catalysed by phosphopantothenoylcysteine decarboxylase / phosphopantothenate---cysteine ligase: coaBC (E1750_03760).
Step 3: (R)-4'-Phosphopantothenoyl-L-cysteine <=> Pantetheine 4'-phosphate. (R)-4'-Phosphopantothenoyl-L-cysteine <=> Pantetheine 4'-phosphate + CO2 (R03269, EC 4.1.1.36). Catalysed by phosphopantothenoylcysteine decarboxylase / phosphopantothenate---cysteine ligase: coaBC.
Step 4: Pantetheine 4'-phosphate <=> Dephospho-CoA. ATP + Pantetheine 4'-phosphate <=> Diphosphate + Dephospho-CoA (R03035, EC 2.7.7.3). Catalysed by pantetheine-phosphate adenylyltransferase: coaD (E1750_06340).
Step 5: Dephospho-CoA <=> CoA. ATP + Dephospho-CoA <=> ADP + CoA (R00130, EC 2.7.1.24). Catalysed by dephospho-CoA kinase: E1750_03735.

[Reaction sequence 18]
Step 1: Pimeloyl-[acyl-carrier protein] <=> 8-Amino-7-oxononanoate. Pimeloyl-[acyl-carrier protein] + L-Alanine <=> 8-Amino-7-oxononanoate + Acyl-carrier protein + CO2 (R10124, EC 2.3.1.47). Catalysed by 8-amino-7-oxononanoate synthase: E1750_02765, E1750_10170.
Step 2: New starting compound: Pimeloyl-CoA <=> 8-Amino-7-oxononanoate. Pimeloyl-CoA + L-Alanine <=> 8-Amino-7-oxononanoate + CoA + CO2 (R03210, EC 2.3.1.47). Catalysed by 8-amino-7-oxononanoate synthase: E1750_02765, E1750_10170.
Step 3: 8-Amino-7-oxononanoate <=> 7,8-Diaminononanoate. S-Adenosyl-L-methionine + 8-Amino-7-oxononanoate <=> S-Adenosyl-4-methylthio-2-oxobutanoate + 7,8-Diaminononanoate (R03231, EC 2.6.1.62). Catalysed by adenosylmethionine---8-amino-7-oxononanoate aminotransferase: bioA (E1750_10155).
Step 4: 7,8-Diaminononanoate <=> Dethiobiotin. ATP + 7,8-Diaminononanoate + CO2 <=> ADP + Orthophosphate + Dethiobiotin (R03182, EC 6.3.3.3). Catalysed by dethiobiotin synthetase: bioD (E1750_10160).
Step 5: Dethiobiotin <=> Biotin. Dethiobiotin + Sulfur donor + 2 S-Adenosyl-L-methionine + 2 e- + 2 H+ <=> Biotin + 2 L-Methionine + 2 5'-Deoxyadenosine (R01078, EC 2.8.1.6). Catalysed by biotin synthase: bioB (E1750_10120).

[Reaction sequence 19]
Step 1: D-Galacturonate <=> D-Tagaturonate (R01983, EC 5.3.1.12). Catalysed by glucuronate isomerase: uxaC (E1750_12130), uxaC (E1750_16760).
Step 2: D-Tagaturonate <=> D-Altronate. D-Altronate + NAD+ <=> D-Tagaturonate + NADH + H+ (R02555, EC 1.1.1.58). Catalysed by tagaturonate reductase: E1750_12135.
Step 3: D-Altronate <=> 2-Dehydro-3-deoxy-D-gluconate. D-Altronate <=> 2-Dehydro-3-deoxy-D-gluconate + H2O (R01540, EC 4.2.1.7). Catalysed by altronate hydrolase: E1750_12140, E1750_15475.
Step 4: 2-Dehydro-3-deoxy-D-gluconate <=> 2-Dehydro-3-deoxy-6-phospho-D-gluconate. ATP + 2-Dehydro-3-deoxy-D-gluconate <=> ADP + 2-Dehydro-3-deoxy-6-phospho-D-gluconate (R01541, EC 2.7.1.45). Catalysed by 2-dehydro-3-deoxygluconokinase: E1750_16730, E1750_16735.
Step 5: 2-Dehydro-3-deoxy-6-phospho-D-gluconate <=> Pyruvate + D-Glyceraldehyde 3-phosphate. 2-Dehydro-3-deoxy-6-phospho-D-gluconate <=> D-Glyceraldehyde 3-phosphate + Pyruvate (R05605, EC 4.1.2.14). Catalysed by 2-dehydro-3-deoxyphosphogluconate aldolase / (4S)-4-hydroxy-2-oxoglutarate aldolase: E1750_16745.

[Reaction sequence 20]
Step 1: L-Methionine <=> S-Adenosyl-L-methionine. Orthophosphate + Diphosphate + S-Adenosyl-L-methionine <=> ATP + L-Methionine + H2O (R00177, EC 2.5.1.6). Catalysed by S-adenosylmethionine synthetase: E1750_12985.
Step 2: S-Adenosyl-L-methionine <=> S-Adenosyl-L-homocysteine. S-Adenosyl-L-methionine + DNA cytosine <=> S-Adenosyl-L-homocysteine + 5-Methylcytosine in DNA (R04858, EC 2.1.1.37). Catalysed by DNA (cytosine-5)-methyltransferase 1: dcm (E1750_01985), E1750_04880, dcm (E1750_11320).
Step 3: S-Adenosyl-L-homocysteine <=> L-Homocysteine. S-Adenosyl-L-homocysteine + H2O <=> Adenosine + L-Homocysteine (R00192, EC 3.13.2.1). Catalysed by adenosylhomocysteinase: E1750_09185.
Step 4: L-Serine + L-Homocysteine <=> L-Cystathionine. L-Serine + L-Homocysteine <=> L-Cystathionine + H2O (R01290, EC 4.2.1.22). Catalysed by cystathionine beta-synthase: E1750_04910.

[Reaction sequence 21]
Step 1: IMP <=> N6-(1,2-Dicarboxyethyl)-AMP. GTP + IMP + L-Aspartate <=> GDP + Orthophosphate + N6-(1,2-Dicarboxyethyl)-AMP (R01135, EC 6.3.4.4). Catalysed by adenylosuccinate synthase: E1750_15055.
Step 2: N6-(1,2-Dicarboxyethyl)-AMP <=> AMP. N6-(1,2-Dicarboxyethyl)-AMP <=> Fumarate + AMP (R01083, EC 4.3.2.2). Catalysed by adenylosuccinate lyase: purB.
Step 3: AMP <=> ADP. ATP + AMP <=> 2 ADP (R00127, EC 2.7.4.3). Catalysed by adenylate kinase: E1750_14390.
Step 4: ADP <=> ATP. ATP + NDP <=> ADP + Nucleoside triphosphate (R00331, EC 2.7.4.6). Catalysed by nucleoside-diphosphate kinase: E1750_05740.

[Reaction sequence 22]
Step 1: D-Ribulose 5-phosphate <=> D-Arabinose 5-phosphate. D-Arabinose 5-phosphate <=> D-Ribulose 5-phosphate (R01530, EC 5.3.1.13). Catalysed by arabinose-5-phosphate isomerase: E1750_06005.
Step 2: D-Arabinose 5-phosphate <=> 3-Deoxy-D-manno-octulosonate 8-phosphate. 3-Deoxy-D-manno-octulosonate 8-phosphate + Orthophosphate <=> Phosphoenolpyruvate + D-Arabinose 5-phosphate + H2O (R03254, EC 2.5.1.55). Catalysed by 2-dehydro-3-deoxyphosphooctonate aldolase (KDO 8-P synthase): E1750_05515.
Step 3: 3-Deoxy-D-manno-octulosonate 8-phosphate <=> 3-Deoxy-D-manno-octulosonate. 3-Deoxy-D-manno-octulosonate 8-phosphate + H2O <=> 3-Deoxy-D-manno-octulosonate + Orthophosphate (R03350, EC 3.1.3.45). Catalysed by 3-deoxy-D-manno-octulosonate 8-phosphate phosphatase (KDO 8-P phosphatase): E1750_04005.
Step 4: 3-Deoxy-D-manno-octulosonate <=> CMP-3-deoxy-D-manno-octulosonate. CTP + 3-Deoxy-D-manno-octulosonate <=> Diphosphate + CMP-3-deoxy-D-manno-octulosonate (R03351, EC 2.7.7.38). Catalysed by 3-deoxy-manno-octulosonate cytidylyltransferase (CMP-KDO synthetase): kdsB (E1750_00350).

[Reaction sequence 23 (genes listed for only part of it)]
Step 1: L-Histidine <=> Urocanate. L-Histidine <=> Urocanate + Ammonia (R01168, EC 4.3.1.3). Catalysed by histidine ammonia-lyase: hutH (E1750_04840).
Step 2: Urocanate <=> 4-Imidazolone-5-propanoate. 4-Imidazolone-5-propanoate <=> Urocanate + H2O (R02914, EC 4.2.1.49). Catalysed by urocanate hydratase: E1750_07340.
Step 3: 4-Imidazolone-5-propanoate <=> N-Formimino-L-glutamate. 4-Imidazolone-5-propanoate + H2O <=> N-Formimino-L-glutamate (R02288, EC 3.5.2.7). Catalysed by imidazolonepropionase: E1750_16580.
Step 4: N-Formimino-L-glutamate <=> N-Formyl-L-glutamate. Reaction R02286. No gene is listed for this step.
Step 5: N-Formyl-L-glutamate <=> L-Glutamate. Reaction R00525. No gene is listed for this step.
* Alternative to steps 4-5: N-Formimino-L-glutamate <=> L-Glutamate. N-Formimino-L-glutamate + H2O <=> L-Glutamate + Formamide (R02285, EC 3.5.3.8). Catalysed by formiminoglutamase: E1750_16570.

[Reaction sequence 24]
Step 1: Pyruvate <=> (R)-2-Methylmalate. Acetyl-CoA + Pyruvate + H2O <=> (R)-2-Methylmalate + CoA (R07399, EC 2.3.3.21). Catalysed by (R)-citramalate synthase: E1750_09420.
Step 2: (R)-2-Methylmalate <=> 2-Methylmaleate. (R)-2-Methylmalate <=> 2-Methylmaleate + H2O (R03896, EC 4.2.1.35). Catalysed by 3-isopropylmalate/(R)-2-methylmalate dehydratase large subunit: leuC (E1750_09405); 3-isopropylmalate/(R)-2-methylmalate dehydratase small subunit: leuD (E1750_09410).
Step 3: 2-Methylmaleate <=> D-erythro-3-Methylmalate. 2-Methylmaleate + H2O <=> D-erythro-3-Methylmalate (R03898, EC 4.2.1.35). Catalysed by 3-isopropylmalate/(R)-2-methylmalate dehydratase large subunit: leuC; 3-isopropylmalate/(R)-2-methylmalate dehydratase small subunit: leuD.
Step 4: D-erythro-3-Methylmalate <=> 2-Oxobutanoate. 2-Oxobutanoate + CO2 + NADH + H+ <=> D-erythro-3-Methylmalate + NAD+ (R00994, EC 1.1.1.85). Catalysed by 3-isopropylmalate dehydrogenase: leuB (E1750_09425).

[Reaction sequence 25]
Step 1: Glycine + Lipoylprotein <=> [Protein]-S8-aminomethyldihydrolipoyllysine + CO2 (R03425, EC 1.4.4.2). Catalysed by glycine cleavage system P protein (glycine dehydrogenase): gcvP (E1750_14340).
Step 2: [Protein]-S8-aminomethyldihydrolipoyllysine + Tetrahydrofolate <=> Dihydrolipoylprotein + 5,10-Methylenetetrahydrofolate + Ammonia (R04125, EC 2.1.2.10). Catalysed by glycine cleavage system T protein (aminomethyltransferase): gcvT (E1750_04885).
Step 3: Dihydrolipoylprotein <=> Lipoylprotein. Dihydrolipoylprotein + NAD+ <=> Lipoylprotein + NADH + H+ (R03815, EC 1.8.1.4). Catalysed by dihydrolipoyl dehydrogenase: lpdA.
Step 4: From the substrate of step 2: Glycine + Tetrahydrofolate <=> Ammonia + 5,10-Methylenetetrahydrofolate. Glycine + Tetrahydrofolate + NAD+ <=> 5,10-Methylenetetrahydrofolate + Ammonia + CO2 + NADH + H+ (R01221, EC 1.4.1.27). Catalysed by glycine cleavage system P protein (glycine dehydrogenase): gcvP; dihydrolipoyl dehydrogenase: lpdA; glycine cleavage system T protein (aminomethyltransferase): gcvT; glycine cleavage system H protein: gcvH (E1750_08590).

[Reaction sequence 26]
Step 1: D-Galactose <=> alpha-D-Galactose (R10619, EC 5.1.3.3). Catalysed by aldose 1-epimerase: E1750_03285, E1750_07505, E1750_17250.
Step 2: alpha-D-Galactose <=> alpha-D-Galactose 1-phosphate. ATP + alpha-D-Galactose <=> ADP + alpha-D-Galactose 1-phosphate (R01092, EC 2.7.1.6). Catalysed by galactokinase: galK (E1750_07525).
Step 3: alpha-D-Galactose 1-phosphate + UDP-glucose <=> UDP-alpha-D-galactose + D-Glucose 1-phosphate. UDP-glucose + alpha-D-Galactose 1-phosphate <=> D-Glucose 1-phosphate + UDP-alpha-D-galactose (R00955, EC 2.7.7.12). Catalysed by UDPglucose--hexose-1-phosphate uridylyltransferase: E1750_07520.
Step 4: UDP-alpha-D-galactose <=> UDP-glucose. UDP-glucose <=> UDP-alpha-D-galactose (R00291, EC 5.1.3.2). Catalysed by UDP-glucose 4-epimerase: galE (E1750_07515), galE (E1750_13110), E1750_13625, E1750_13930.

[Reaction sequence 27]
Step 1: 3-Methyl-2-oxobutanoic acid + Acetyl-CoA <=> alpha-Isopropylmalate. alpha-Isopropylmalate + CoA <=> Acetyl-CoA + 3-Methyl-2-oxobutanoic acid + H2O (R01213, EC 2.3.3.13). Catalysed by 2-isopropylmalate synthase: E1750_02005.
Step 2: alpha-Isopropylmalate => (2R,3S)-3-Isopropylmalate. alpha-Isopropylmalate <=> 2-Isopropylmaleate + H2O (R03968, EC 4.2.1.33). Catalysed by 3-isopropylmalate/(R)-2-methylmalate dehydratase large subunit: leuC; 3-isopropylmalate/(R)-2-methylmalate dehydratase small subunit: leuD. Then: (2R,3S)-3-Isopropylmalate <=> 2-Isopropylmaleate + H2O (R04001, EC 4.2.1.33). Catalysed by 3-isopropylmalate/(R)-2-methylmalate dehydratase large subunit: leuC; 3-isopropylmalate/(R)-2-methylmalate dehydratase small subunit: leuD.
Step 3: (2R,3S)-3-Isopropylmalate <=> 4-Methyl-2-oxopentanoate. (2R,3S)-3-Isopropylmalate + NAD+ <=> (2S)-2-Isopropyl-3-oxosuccinate + NADH + H+ (R04426, EC 1.1.1.85). Catalysed by 3-isopropylmalate dehydrogenase: leuB. Then: 4-Methyl-2-oxopentanoate + CO2 <=> (2S)-2-Isopropyl-3-oxosuccinate (R01652). Non-enzymatic.

[Reaction sequence 28 (genes listed for only part of it)]
Step 1: Acetyl-CoA <=> Malonyl-CoA. ATP + Acetyl-CoA + HCO3- <=> ADP + Orthophosphate + Malonyl-CoA (R00742, EC 6.4.1.2). Catalysed by acetyl-CoA carboxylase, biotin carboxylase subunit: accC (E1750_05675), accC (E1750_09825); acetyl-CoA carboxylase carboxyl transferase subunit alpha: E1750_15595; acetyl-CoA carboxylase carboxyl transferase subunit beta: accD (E1750_08725); acetyl-CoA carboxylase biotin carboxyl carrier protein: accB (E1750_09820).
Step 2: Malonyl-CoA <=> Malonyl-[acyl-carrier protein]. Malonyl-CoA + Acyl-carrier protein <=> CoA + Malonyl-[acyl-carrier protein] (R01626, EC 2.3.1.39). Catalysed by [acyl-carrier-protein] S-malonyltransferase: fabD (E1750_13125).
Step 3: From the substrate of step 1: Acetyl-CoA <=> Acetyl-[acyl-carrier protein]. Reaction R01624. No gene is listed for this step.
Step 4: Acetyl-[acyl-carrier protein] + Malonyl-[acyl-carrier protein] <=> Acetoacetyl-[acp]. Reaction R04355 (fabF), as in step 1 of reaction sequence 1.
* Alternative to steps 3-4: Acetyl-CoA + Malonyl-[acyl-carrier protein] <=> Acetoacetyl-[acp]. Acetyl-CoA + Malonyl-[acyl-carrier protein] <=> Acetoacetyl-[acp] + CoA + CO2 (R10707, EC 2.3.1.180). Catalysed by 3-oxoacyl-[acyl-carrier-protein] synthase III: E1750_04640, E1750_09815, E1750_13800, E1750_14330.

[Reaction sequence 29]
Step 1: Pyruvate + Thiamin diphosphate => 2-(alpha-Hydroxyethyl)thiamine diphosphate. Pyruvate + Thiamin diphosphate <=> 2-(alpha-Hydroxyethyl)thiamine diphosphate + CO2 (R00014, EC 1.2.4.1, 2.2.1.6). Catalysed by pyruvate dehydrogenase E1 component subunit alpha: pdhA (E1750_07560); pyruvate dehydrogenase E1 component subunit beta: E1750_08650; acetolactate synthase I/II/III large subunit: ilvB; acetolactate synthase I/III small subunit: ilvN.
Step 2: 2-(alpha-Hydroxyethyl)thiamine diphosphate + Enzyme N6-(lipoyl)lysine <=> [Dihydrolipoyllysine-residue acetyltransferase] S-acetyldihydrolipoyllysine + Thiamin diphosphate (R03270, EC 1.2.4.1). Catalysed by pyruvate dehydrogenase E1 component subunit alpha: pdhA; pyruvate dehydrogenase E1 component subunit beta: E1750_08650.
Step 3: [Dihydrolipoyllysine-residue acetyltransferase] S-acetyldihydrolipoyllysine => Acetyl-CoA + Enzyme N6-(dihydrolipoyl)lysine. Acetyl-CoA + Enzyme N6-(dihydrolipoyl)lysine <=> CoA + [Dihydrolipoyllysine-residue acetyltransferase] S-acetyldihydrolipoyllysine (R02569, EC 2.3.1.12). Catalysed by pyruvate dehydrogenase E2 component (dihydrolipoyllysine-residue acetyltransferase): E1750_07565.
* Alternative to steps 1-3: Pyruvate <=> Acetyl-CoA. Pyruvate + CoA + NAD+ <=> Acetyl-CoA + CO2 + NADH + H+ (R00209, EC 1.2.1.104). Catalysed by pyruvate dehydrogenase E1 component subunit alpha: pdhA; pyruvate dehydrogenase E1 component subunit beta: E1750_08650; dihydrolipoyl dehydrogenase: lpdA; pyruvate dehydrogenase E2 component (dihydrolipoyllysine-residue acetyltransferase): E1750_07565. Alternatively: 2 Reduced ferredoxin + Acetyl-CoA + CO2 + 2 H+ <=> 2 Oxidized ferredoxin + Pyruvate + CoA (R01196, EC 1.2.7.1, 1.2.7.11). Catalysed by 2-oxoglutarate/2-oxoacid ferredoxin oxidoreductase subunit alpha: E1750_15765, vorB; 2-oxoglutarate/2-oxoacid ferredoxin oxidoreductase subunit beta: E1750_15760, E1750_16620; pyruvate-ferredoxin/flavodoxin oxidoreductase: nifJ (E1750_15775). Alternatively: Pyruvate + CoA + Oxidized flavodoxin <=> Acetyl-CoA + CO2 + Reduced flavodoxin (R10866, EC 1.2.8.1). Catalysed by pyruvate-ferredoxin/flavodoxin oxidoreductase: nifJ.
Step 4: Enzyme N6-(dihydrolipoyl)lysine <=> Enzyme N6-(lipoyl)lysine. Reaction R07618 (lpdA), as in step 6 of reaction sequence 2.

[Reaction sequence 30]
Step 1: D-Glucose 1-phosphate <=> dTDP-glucose. dTTP + D-Glucose 1-phosphate <=> Diphosphate + dTDP-glucose (R02328, EC 2.7.7.24). Catalysed by glucose-1-phosphate thymidylyltransferase: E1750_11150, rfbA (E1750_13835).
Step 2: dTDP-glucose <=> dTDP-4-oxo-6-deoxy-D-glucose. dTDP-glucose <=> dTDP-4-oxo-6-deoxy-D-glucose + H2O (R06513, EC 4.2.1.46). Catalysed by dTDP-glucose 4,6-dehydratase: E1750_10930, rfbB (E1750_13730).
Step 3: dTDP-4-oxo-6-deoxy-D-glucose <=> dTDP-4-dehydro-beta-L-rhamnose (R06514, EC 5.1.3.13). Catalysed by dTDP-4-dehydrorhamnose 3,5-epimerase: rfbC (E1750_13825).
Step 4: dTDP-4-dehydro-beta-L-rhamnose <=> dTDP-L-rhamnose. dTDP-L-rhamnose + NADP+ <=> dTDP-4-dehydro-beta-L-rhamnose + NADPH + H+ (R02777, EC 1.1.1.133). Catalysed by dTDP-4-dehydrorhamnose reductase: rfbD (E1750_13830).

[Reaction sequence 31]
Step 1: Octanoyl-[acp] <=> [Lipoyl-carrier protein E2]-N6-octanoyl-L-lysine. Octanoyl-[acp] + Lipoyl-carrier protein E2 <=> [Lipoyl-carrier protein E2]-N6-octanoyl-L-lysine + Acyl-carrier protein (R12427, EC 2.3.1.181). Catalysed by lipoyl(octanoyl) transferase: lipB (E1750_07110).
Step 2: [Lipoyl-carrier protein E2]-N6-octanoyl-L-lysine <=> Enzyme N6-(dihydrolipoyl)lysine. [Lipoyl-carrier protein E2]-N6-octanoyl-L-lysine + [Fe-S] cluster scaffold protein carrying a [4Fe-4S]2+ cluster + 2 S-Adenosyl-L-methionine + 2 Reduced [2Fe-2S] ferredoxin + 8 H+ <=> Enzyme N6-(dihydrolipoyl)lysine + [Fe-S] cluster scaffold protein + 2 Hydrogen sulfide + 4 Fe2+ + 2 L-Methionine + 2 5'-Deoxyadenosine + 2 Oxidized [2Fe-2S] ferredoxin (R12423, EC 2.8.1.8). Catalysed by lipoyl synthase: lipA (E1750_04505).
Step 3: From the substrate of step 1: Octanoyl-[acp] <=> [Glycine cleavage system H]-N6-octanoyl-L-lysine. Octanoyl-[acp] + Glycine cleavage system H <=> [Glycine cleavage system H]-N6-octanoyl-L-lysine + Acyl-carrier protein (R12428, EC 2.3.1.181). Catalysed by lipoyl(octanoyl) transferase: lipB.
Step 4: [Glycine cleavage system H]-N6-octanoyl-L-lysine <=> Dihydrolipoylprotein. [Glycine cleavage system H]-N6-octanoyl-L-lysine + [Fe-S] cluster scaffold protein carrying a [4Fe-4S]2+ cluster + 2 S-Adenosyl-L-methionine + 2 Reduced [2Fe-2S] ferredoxin + 8 H+ <=> Dihydrolipoylprotein + [Fe-S] cluster scaffold protein + 2 Hydrogen sulfide + 4 Fe2+ + 2 L-Methionine + 2 5'-Deoxyadenosine + 2 Oxidized [2Fe-2S] ferredoxin (R12424, EC 2.8.1.8). Catalysed by lipoyl synthase: lipA.

[Reaction sequence 32]
Step 1: L-Ornithine <=> L-Glutamate 5-semialdehyde. L-Ornithine + 2-Oxoglutarate <=> L-Glutamate 5-semialdehyde + L-Glutamate (R00667, EC 2.6.1.13). Catalysed by ornithine--oxo-acid transaminase: rocD (E1750_01780).
Step 2: L-Glutamate 5-semialdehyde <=> (S)-1-Pyrroline-5-carboxylate. L-Glutamate 5-semialdehyde <=> (S)-1-Pyrroline-5-carboxylate + H2O (R03314). Non-enzymatic.
Step 3: (S)-1-Pyrroline-5-carboxylate <=> L-Proline. L-Proline + NAD+ <=> (S)-1-Pyrroline-5-carboxylate + NADH + H+ (R01248, EC 1.5.1.2). Catalysed by pyrroline-5-carboxylate reductase: proC (E1750_10285). Alternatively: L-Proline + NADP+ <=> (S)-1-Pyrroline-5-carboxylate + NADPH + H+ (R01251, EC 1.5.1.2). Catalysed by pyrroline-5-carboxylate reductase: proC.
Step 4: L-Proline <=> (S)-1-Pyrroline-5-carboxylate. L-Proline + Quinone <=> (S)-1-Pyrroline-5-carboxylate + Hydroquinone (R01253, EC 1.5.5.2). Catalysed by proline dehydrogenase: E1750_00430.

[Reaction sequence 33]
Step 1: UDP-N-acetyl-alpha-D-glucosamine <=> UDP-N-acetyl-2-amino-2-deoxy-D-glucuronate. UDP-N-acetyl-alpha-D-glucosamine + 2 NAD+ + H2O <=> UDP-N-acetyl-2-amino-2-deoxy-D-glucuronate + 2 NADH + 2 H+ (R00421, EC 1.1.1.136). Catalysed by UDP-N-acetyl-D-glucosamine/UDP-N-acetyl-D-galactosamine dehydrogenase: E1750_13725.
Step 2: UDP-N-acetyl-2-amino-2-deoxy-D-glucuronate <=> UDP-N-acetyl-D-galactosaminuronic acid (R08706, EC 5.1.3.45). Catalysed by UDP-N-acetylglucosamine/UDP-N-acetyl-alpha-D-glucosaminouronate 4-epimerase: E1750_13720.
Step 3: From the substrate of step 1: UDP-N-acetyl-alpha-D-glucosamine <=> UDP-N-acetyl-D-galactosamine (R00418, EC 5.1.3.7). Catalysed by UDP-N-acetylglucosamine/UDP-N-acetyl-alpha-D-glucosaminouronate 4-epimerase: E1750_13720.
Step 4: UDP-N-acetyl-D-galactosamine <=> UDP-N-acetyl-D-galactosaminuronic acid. UDP-N-acetyl-D-galactosamine + 2 NAD+ + H2O <=> UDP-N-acetyl-D-galactosaminuronic acid + 2 NADH + 2 H+ (R06894, EC 1.1.1.-). Catalysed by UDP-N-acetyl-D-glucosamine/UDP-N-acetyl-D-galactosamine dehydrogenase: E1750_13725.

[Reaction sequence 34]
Step 1: 3-Phospho-D-glycerate <=> 3-Phosphonooxypyruvate. 3-Phospho-D-glycerate + NAD+ <=> 3-Phosphonooxypyruvate + NADH + H+ (R01513, EC 1.1.1.95). Catalysed by D-3-phosphoglycerate dehydrogenase / 2-oxoglutarate reductase: E1750_05270.
Step 2: 3-Phosphonooxypyruvate <=> O-Phospho-L-serine. O-Phospho-L-serine + 2-Oxoglutarate <=> 3-Phosphonooxypyruvate + L-Glutamate (R04173, EC 2.6.1.52). Catalysed by phosphoserine aminotransferase: serC (E1750_05265).
Step 3: O-Phospho-L-serine <=> L-Serine. O-Phospho-L-serine + H2O <=> L-Serine + Orthophosphate (R00582, EC 3.1.3.3). Catalysed by phosphoserine phosphatase: serB (E1750_08550).

[Reaction sequence 35]
Step 1: Dimethylallyl diphosphate + Isopentenyl diphosphate <=> Geranyl diphosphate. Dimethylallyl diphosphate + Isopentenyl diphosphate <=> Diphosphate + Geranyl diphosphate (R01658, EC 2.5.1.1). Catalysed by geranylgeranyl diphosphate synthase, type II: E1750_09895.
Step 2: Geranyl diphosphate + Isopentenyl diphosphate <=> trans,trans-Farnesyl diphosphate. Geranyl diphosphate + Isopentenyl diphosphate <=> Diphosphate + trans,trans-Farnesyl diphosphate (R02003, EC 2.5.1.10). Catalysed by geranylgeranyl diphosphate synthase, type II: E1750_09895.
Step 3: trans,trans-Farnesyl diphosphate + Isopentenyl diphosphate <=> Geranylgeranyl diphosphate. trans,trans-Farnesyl diphosphate + Isopentenyl diphosphate <=> Diphosphate + Geranylgeranyl diphosphate (R02061, EC 2.5.1.29). Catalysed by geranylgeranyl diphosphate synthase, type II: E1750_09895.

[Reaction sequence 36]
Step 1: L-Glutamate <=> L-Glutamyl 5-phosphate. ATP + L-Glutamate <=> ADP + L-Glutamyl 5-phosphate (R00239, EC 2.7.2.11). Catalysed by glutamate 5-kinase: proB (E1750_04260).
Step 2: L-Glutamyl 5-phosphate <=> L-Glutamate 5-semialdehyde. L-Glutamate 5-semialdehyde + Orthophosphate + NADP+ <=> L-Glutamyl 5-phosphate + NADPH + H+ (R03313, EC 1.2.1.41). Catalysed by glutamate-5-semialdehyde dehydrogenase: E1750_04255.
Step 3: L-Glutamate 5-semialdehyde <=> (S)-1-Pyrroline-5-carboxylate. L-Glutamate 5-semialdehyde <=> (S)-1-Pyrroline-5-carboxylate + H2O (R03314). Non-enzymatic.
Step 4: (S)-1-Pyrroline-5-carboxylate <=> L-Proline. Reaction R01251 (proC), as in step 3 of reaction sequence 32.

[Reaction sequence 37]
Step 1: Phosphatidate <=> CDP-diacylglycerol. CTP + Phosphatidate <=> Diphosphate + CDP-diacylglycerol (R01799, EC 2.7.7.41). Catalysed by phosphatidate cytidylyltransferase: E1750_15505.
Step 2: CDP-diacylglycerol <=> Phosphatidylserine. CDP-diacylglycerol + L-Serine <=> CMP + Phosphatidylserine (R01800, EC 2.7.8.8). Catalysed by CDP-diacylglycerol---serine O-phosphatidyltransferase: E1750_06045.
Step 3: Phosphatidylserine <=> Phosphatidylethanolamine. Phosphatidylserine <=> Phosphatidylethanolamine + CO2 (R02055, EC 4.1.1.65). Catalysed by phosphatidylserine decarboxylase: E1750_15500.

[Reaction sequence 38 (genes listed for only part of it)]
Step 1: D-Glucose 1-phosphate <=> UDP-glucose. Reaction R00289. No gene is listed for this step.
Step 2: UDP-glucose <=> Amylose. Reaction R00292. No gene is listed for this step.
Step 3: From the substrate of step 1: D-Glucose 1-phosphate <=> ADP-glucose. ATP + D-Glucose 1-phosphate <=> Diphosphate + ADP-glucose (R00948, EC 2.7.7.27). Catalysed by glucose-1-phosphate adenylyltransferase: E1750_02170.
Step 4: ADP-glucose <=> Amylose. ADP-glucose + Amylose <=> ADP + Amylose (R02421, EC 2.4.1.21). Catalysed by starch synthase: E1750_02175, E1750_10210.
Step 5: Amylose <=> Starch (R02110, EC 2.4.1.18). Catalysed by 1,4-alpha-glucan branching enzyme: glgB (E1750_02150).

[Reaction sequence 39]
Step 1: D-Fructose 6-phosphate <=> D-Mannose 6-phosphate. D-Mannose 6-phosphate <=> D-Fructose 6-phosphate (R00772, EC 5.3.1.8). Catalysed by mannose-6-phosphate isomerase: E1750_03270, E1750_06605.
Step 2: D-Mannose 6-phosphate <=> D-Mannose 1-phosphate (R01818, EC 5.4.2.8). Catalysed by phosphomannomutase: glmM (E1750_02450).
Step 3: D-Mannose 1-phosphate <=> GDP-mannose. GTP + D-Mannose 1-phosphate <=> Diphosphate + GDP-mannose (R00885, EC 2.7.7.13). Catalysed by mannose-1-phosphate guanylyltransferase: E1750_14295.

[Reaction sequence 40]
Step 1: L-Serine <=> O-Acetyl-L-serine. L-Serine + Acetyl-CoA <=> O-Acetyl-L-serine + CoA (R00586, EC 2.3.1.30). Catalysed by serine O-acetyltransferase: E1750_05080.
Step 2: O-Acetyl-L-serine + Hydrogen sulfide <=> L-Cysteine. O-Acetyl-L-serine + Hydrogen sulfide <=> L-Cysteine + Acetate (R00897, EC 2.5.1.47). Catalysed by cysteine synthase: cysK (E1750_09220).

[Reaction sequence 41]
Step 1: Acetyl-CoA <=> Acetyl phosphate. Acetyl-CoA + Orthophosphate <=> CoA + Acetyl phosphate (R00230, EC 2.3.1.8). Catalysed by phosphate acetyltransferase: E1750_02565.
Step 2: Acetyl phosphate <=> Acetate. ATP + Acetate <=> ADP + Acetyl phosphate (R00315, EC 2.7.2.1). Catalysed by acetate kinase: E1750_02560.

[Reaction sequence 42]
Step 1: (S)-Malate <=> Pyruvate + CO2. (S)-Malate + NADP+ <=> Pyruvate + CO2 + NADPH + H+ (R00216, EC 1.1.1.40). Catalysed by malate dehydrogenase (oxaloacetate-decarboxylating)(NADP+): E1750_03535, E1750_08605.
Step 2: Pyruvate <=> Phosphoenolpyruvate. ATP + Pyruvate + Orthophosphate <=> AMP + Phosphoenolpyruvate + Diphosphate (R00206, EC 2.7.9.1). Catalysed by pyruvate, orthophosphate dikinase: E1750_08895.

[Reaction sequence 43]
Step 1: GDP-mannose <=> GDP-4-dehydro-6-deoxy-D-mannose. GDP-mannose <=> GDP-4-dehydro-6-deoxy-D-mannose + H2O (R00888, EC 4.2.1.47). Catalysed by GDPmannose 4,6-dehydratase: gmd (E1750_13600).
Step 2: GDP-4-dehydro-6-deoxy-D-mannose <=> GDP-L-fucose. GDP-L-fucose + NADP+ <=> GDP-4-dehydro-6-deoxy-D-mannose + NADPH + H+ (R05692, EC 1.1.1.271). Catalysed by GDP-L-fucose synthase: E1750_13590.

[Reaction sequence 44 (genes listed for only part of it)]
Step 1: GTP <=> Formamidopyrimidine nucleoside triphosphate. GTP + H2O <=> Formamidopyrimidine nucleoside triphosphate (R00428, EC 3.5.4.16). Catalysed by GTP cyclohydrolase IA: folE (E1750_06775), folE (E1750_15195).
Step 2: Formamidopyrimidine nucleoside triphosphate <=> 2,5-Diaminopyrimidine nucleoside triphosphate. Formamidopyrimidine nucleoside triphosphate + H2O <=> 2,5-Diaminopyrimidine nucleoside triphosphate + Formate (R05046, EC 3.5.4.16). Catalysed by GTP cyclohydrolase IA: folE.
Step 3: 2,5-Diaminopyrimidine nucleoside triphosphate <=> 2,5-Diamino-6-(5'-triphosphoryl-3',4'-trihydroxy-2'-oxopentyl)-amino-4-oxopyrimidine (R05048, EC 3.5.4.16). Catalysed by GTP cyclohydrolase IA: folE.
Step 4: 2,5-Diamino-6-(5'-triphosphoryl-3',4'-trihydroxy-2'-oxopentyl)-amino-4-oxopyrimidine <=> 7,8-Dihydroneopterin 3'-triphosphate. 7,8-Dihydroneopterin 3'-triphosphate + H2O <=> 2,5-Diamino-6-(5'-triphosphoryl-3',4'-trihydroxy-2'-oxopentyl)-amino-4-oxopyrimidine (R04639, EC 3.5.4.16). Catalysed by GTP cyclohydrolase IA: folE.
Step 5: 7,8-Dihydroneopterin 3'-triphosphate <=> Dihydroneopterin phosphate. Reaction R04638. No gene is listed for this step.
Step 6: Dihydroneopterin phosphate <=> 7,8-Dihydroneopterin. Reaction R04621. No gene is listed for this step.
* Alternative to steps 5-6: 7,8-Dihydroneopterin 3'-triphosphate <=> 7,8-Dihydroneopterin. 7,8-Dihydroneopterin 3'-triphosphate + 3 H2O <=> 7,8-Dihydroneopterin + 3 Orthophosphate (R04620, EC 3.1.3.1). Catalysed by alkaline phosphatase: E1750_03445; alkaline phosphatase D: E1750_09885.

The pathway described above: Metabolic pathways - Flavobacterium nackdongense
KEGG pathway fnk01100
